# Butanoate metabolism - Agaricus bisporus var. bisporus H97
KEGG pathway abv00650
Organism: Agaricus bisporus var. bisporus H97 (Eukaryotes > Fungi > Basidiomycetes > Agaricomycetes)
Projected from a reference pathway through KEGG orthologs, so not all of it need apply to this organism.
Class: Metabolism > Carbohydrate metabolism

GABA (gamma-Aminobutyrate) shunt (module M00027, complete in this genome)
(1) L-Glutamate => 4-Aminobutanoate. L-Glutamate <=> 4-Aminobutanoate + CO2 (R00261, EC 4.1.1.15). Catalysed by glutamate decarboxylase: AGABI2DRAFT_183499 (AGABI2DRAFT183499), AGABI2DRAFT_194531 (AGABI2DRAFT194531).
(2) 4-Aminobutanoate <=> Succinate semialdehyde. 4-Aminobutanoate + 2-Oxoglutarate <=> Succinate semialdehyde + L-Glutamate (R01648, EC 2.6.1.19). Catalysed by 4-aminobutyrate aminotransferase: AGABI2DRAFT_191010 (AGABI2DRAFT191010).
(3) Succinate semialdehyde => Succinate. Succinate semialdehyde + NAD+ + H2O <=> Succinate + NADH + H+ (R00713, EC 1.2.1.16). Catalysed by succinate-semialdehyde dehydrogenase / glutarate-semialdehyde dehydrogenase: AGABI2DRAFT_195703 (AGABI2DRAFT195703). Alternatively: Succinate semialdehyde + NADP+ + H2O <=> Succinate + NADPH + H+ (R00714, EC 1.2.1.16, 1.2.1.79). Catalysed by succinate-semialdehyde dehydrogenase / glutarate-semialdehyde dehydrogenase: AGABI2DRAFT_195703.

Ketone body biosynthesis, acetyl-CoA => acetoacetate/3-hydroxybutyrate/acetone (module M00088, partly present)
(1) Acetyl-CoA <=> Acetoacetyl-CoA. 2 Acetyl-CoA <=> CoA + Acetoacetyl-CoA (R00238, EC 2.3.1.9). Catalysed by acetyl-CoA C-acetyltransferase: AGABI2DRAFT_191802 (AGABI2DRAFT191802).
(2) Acetoacetyl-CoA + Acetyl-CoA => (S)-3-Hydroxy-3-methylglutaryl-CoA. (S)-3-Hydroxy-3-methylglutaryl-CoA + CoA <=> Acetyl-CoA + H2O + Acetoacetyl-CoA (R01978, EC 2.3.3.10). Catalysed by hydroxymethylglutaryl-CoA synthase: AGABI2DRAFT_193269 (AGABI2DRAFT193269).
(3) (S)-3-Hydroxy-3-methylglutaryl-CoA => Acetoacetate + Acetyl-CoA. (S)-3-Hydroxy-3-methylglutaryl-CoA <=> Acetyl-CoA + Acetoacetate (R01360, EC 4.1.3.4). Catalysed by hydroxymethylglutaryl-CoA lyase: AGABI2DRAFT_194967 (AGABI2DRAFT194967).
(4) Acetoacetate <=> (R)-3-Hydroxybutanoate. Reaction R01361. No gene is listed for this step.
(5) From the product of step 3: Acetoacetate => Acetone. Reaction R01366. No gene is listed for this step.

Further reactions
Acetoacetate <=> Acetoacetyl-CoA. Succinyl-CoA + Acetoacetate <=> Succinate + Acetoacetyl-CoA (R00410, EC 2.8.3.5). Catalysed by 3-oxoacid CoA-transferase: AGABI2DRAFT_134289 (AGABI2DRAFT134289).
Acetoacetate => Acetoacetyl-CoA. ATP + Acetoacetate + CoA <=> AMP + Diphosphate + Acetoacetyl-CoA (R01357, EC 6.2.1.16). Catalysed by acetoacetyl-CoA synthetase: AGABI2DRAFT_185094 (AGABI2DRAFT185094), AGABI2DRAFT_219795 (AGABI2DRAFT219795).
Pyruvate => (S)-2-Acetolactate. (S)-2-Acetolactate + CO2 <=> 2 Pyruvate (R00226, EC 2.2.1.6). Catalysed by acetolactate synthase I/II/III large subunit: AGABI2DRAFT_210833 (AGABI2DRAFT210833).
Crotonoyl-CoA <=> (S)-3-Hydroxybutanoyl-CoA. (S)-3-Hydroxybutanoyl-CoA <=> Crotonoyl-CoA + H2O (R03026, EC 4.2.1.17). Catalysed by enoyl-CoA hydratase: AGABI2DRAFT_192491 (AGABI2DRAFT192491).
(S)-3-Hydroxybutanoyl-CoA <=> Acetoacetyl-CoA. (S)-3-Hydroxybutanoyl-CoA + NADP+ <=> Acetoacetyl-CoA + NADPH + H+ (R01976, EC 1.1.1.157). Catalysed by 3-hydroxybutyryl-CoA dehydrogenase: AGABI2DRAFT_192880 (AGABI2DRAFT192880).
2-Oxoglutarate => 2-Hydroxyglutarate. 2-Hydroxyglutarate + FAD <=> 2-Oxoglutarate + FADH2 (R03534, EC 1.1.99.2). Catalysed by 2-hydroxyglutarate dehydrogenase: AGABI2DRAFT_202848 (AGABI2DRAFT202848).

Compounds on the reference map, across all species
Pyruvate; Acetyl-CoA; L-Glutamate; 2-Oxoglutarate; Succinate; Succinyl-CoA; Fumarate; Methanol; Butanoyl-CoA; Acetoacetate; Acetone; Succinate semialdehyde; Butanoic acid; Acetoacetyl-CoA; 4-Aminobutanoate; (S)-3-Hydroxy-3-methylglutaryl-CoA; (R)-Malate; Diacetyl; (R)-Acetoin; Crotonoyl-CoA; 4-Hydroxybutanoic acid; (R)-3-Hydroxybutanoate; (S)-3-Hydroxybutanoyl-CoA; Maleic acid; Butanal; (S)-Acetoin; Propan-2-ol; Vinylacetyl-CoA; Glutaconyl-1-CoA; Butanoylphosphate; 2-Hydroxyglutarate; (R,R)-Butane-2,3-diol; (S,S)-Butane-2,3-diol; 2-Hydroxyglutaryl-CoA; (R)-3-Hydroxybutanoyl-CoA; (R)-3-((R)-3-Hydroxybutanoyloxy)butanoate; (S)-2-Acetolactate; 1-Butanol; Poly-beta-hydroxybutyrate; 3-Butynoate; 3-Butyn-1-al; 3-Butyn-1-ol; 4-Hydroxybutyryl-CoA; Methyl acetate; meso-2,3-Butanediol; Propane; Butane

Modules complete in this genome
GABA (gamma-Aminobutyrate) shunt (M00027)

Related pathways
Glycolysis / Gluconeogenesis; Citrate cycle (TCA cycle); Alanine, aspartate and glutamate metabolism; Arginine and proline metabolism; Pyruvate metabolism; Vitamin B6 metabolism
